GCA_040096145.1 (dienerlab/2026_strain_course): PWY-6151-GS
Organism: an organism or community that the file does not name
10 reactions and 5 genes.

1. S-Adenosyl-L-homocysteine homocysteinylribohydrolase, EC 3.2.2.9
   H2O + S-Adenosyl-homocysteine <=> Adenine + S-Ribosylhomocysteine  (cytosol)
   Genes: JBBMFH010000023_1_33

2. Methylthioadenosine methylthioribohydrolase, EC 3.2.2.9
   H2O + 5-Methylthioadenosine <=> Adenine + 5-Methylthio-D-ribose  (cytosol)
   Genes: JBBMFH010000023_1_33

3. 5'-deoxyadenosine nuclosidase, EC 3.2.2.9
   H2O + 5'-Deoxyadenosine <=> Adenine + 5'-deoxyribose  (cytosol)
   Genes: JBBMFH010000023_1_33

4. 5'-deoxyadenosine nuclosidase, EC 3.2.2.9
   H2O + 5'-Deoxyadenosine <=> Adenine + 5-Deoxy-D-ribose  (cytosol)
   Genes: JBBMFH010000023_1_33

5. S-(5-deoxy-D-ribos-5-yl)-L-homocysteine homocysteine-lyase, EC 4.4.1.21
   H2O + S-Ribosylhomocysteine <=> Homocysteine + D-Ribose  (cytosol)
   Genes: JBBMFH010000003_1_143

6. 5-Methyltetrahydropteroyltri-L-glutamate:L-homocysteine S-methyltransferase, EC 2.1.1.14
   Homocysteine + 5-Methyltetrahydropteroyltri-L-glutamate => L-Methionine + Tetrahydropteroyltri-L-glutamate  (cytosol)
   Genes: JBBMFH010000018_1_37

7. ATP:L-methionine S-adenosyltransferase, EC 2.5.1.6
   H2O + ATP + L-Methionine => PPi + Phosphate + H+ + S-Adenosyl-L-methionine  (cytosol)
   Genes: JBBMFH010000016_1_68

8. 5-methyltetrahydropteroyltri-L-glutamate:L-selenohomocysteine Se-methyltransferase, EC 2.1.1.13
   5-Methyltetrahydropteroyltri-L-glutamate + Selenohomocysteine <=> Tetrahydropteroyltri-L-glutamate + Selenomethionine  (cytosol)
   Genes: JBBMFH010000018_1_37 or JBBMFH010000030_1_49

9. ATP:L-selenomethione S-adenosyltransferase, EC 2.5.1.6
   H2O + ATP + Selenomethionine => PPi + Phosphate + H+ + Se-Adenosylselenomethionine  (cytosol)
   Genes: JBBMFH010000016_1_68

10. S-ribosylhomocysteine lyase, EC 4.4.1.21
   S-Ribosylhomocysteine <=> Homocysteine + 4-5-dihydroxy-2-3-pentanedione  (cytosol)
   Genes: JBBMFH010000003_1_143

Genes: JBBMFH010000016_1_68, JBBMFH010000023_1_33, JBBMFH010000003_1_143, JBBMFH010000018_1_37, JBBMFH010000030_1_49